Pathway: Biosynthesis of secondary metabolites - Paenibacillus glucanolyticus
KEGG pathway pglu01110
Organism: Paenibacillus glucanolyticus (Prokaryotes > Bacteria > Bacilli > Paenibacillus)
Genes are placed on KEGG's reference pathway by orthology. The organism may not use every step.
Only part of this genome's gene assignments is listed here.
Class: Pathway map

Pantothenate biosynthesis, valine/L-aspartate => pantothenate (module M00119, complete in this genome)
Step 1: L-Valine <=> 3-Methyl-2-oxobutanoic acid. Reaction R01214.
Step 2: 3-Methyl-2-oxobutanoic acid <=> 2-Dehydropantoate. 5,10-Methylenetetrahydrofolate + 3-Methyl-2-oxobutanoic acid + H2O <=> Tetrahydrofolate + 2-Dehydropantoate (R01226, EC 2.1.2.11). Catalysed by 3-methyl-2-oxobutanoate hydroxymethyltransferase: A3958_19780.
Step 3: 2-Dehydropantoate <=> (R)-Pantoate. Reaction R02472.
Step 4: New starting compound: L-Aspartate <=> beta-Alanine. L-Aspartate <=> beta-Alanine + CO2 (R00489, EC 4.1.1.11). Catalysed by aspartate 1-decarboxylase: A3958_19790.
Step 5: (R)-Pantoate + beta-Alanine <=> Pantothenate. ATP + (R)-Pantoate + beta-Alanine <=> AMP + Diphosphate + Pantothenate (R02473, EC 6.3.2.1). Catalysed by pantoate--beta-alanine ligase: A3958_19785.

Further reactions
  Isopentenyl diphosphate <=> Dimethylallyl diphosphate (R01123, EC 5.3.3.2). Catalysed by isopentenyl-diphosphate Delta-isomerase: A3958_07565.
  Pyruvate <=> (S)-2-Acetolactate. (S)-2-Acetolactate + CO2 <=> 2 Pyruvate (R00226, EC 2.2.1.6). Catalysed by acetolactate synthase I/II/III large subunit: A3958_03370; acetolactate synthase I/III small subunit: A3958_03365.
  (R)-2,3-Dihydroxy-3-methylbutanoate <=> 3-Methyl-2-oxobutanoic acid. (R)-2,3-Dihydroxy-3-methylbutanoate <=> 3-Methyl-2-oxobutanoic acid + H2O (R04441, EC 4.2.1.9). Catalysed by dihydroxy-acid dehydratase: A3958_16645.
  2-Oxobutanoate <=> (S)-2-Aceto-2-hydroxybutanoate. Pyruvate + 2-Oxobutanoate <=> (S)-2-Aceto-2-hydroxybutanoate + CO2 (R08648, EC 2.2.1.6). Catalysed by acetolactate synthase I/II/III large subunit: A3958_03370; acetolactate synthase I/III small subunit: A3958_03365.
  (R)-2,3-Dihydroxy-3-methylpentanoate <=> (S)-3-Methyl-2-oxopentanoic acid. (R)-2,3-Dihydroxy-3-methylpentanoate <=> (S)-3-Methyl-2-oxopentanoic acid + H2O (R05070, EC 4.2.1.9). Catalysed by dihydroxy-acid dehydratase: A3958_16645.
  1-(5-Phospho-D-ribosyl)-ATP <=> Phosphoribosyl-AMP. 1-(5-Phospho-D-ribosyl)-ATP + H2O <=> Phosphoribosyl-AMP + Diphosphate (R04035, EC 3.6.1.31). Catalysed by phosphoribosyl-AMP cyclohydrolase / phosphoribosyl-ATP pyrophosphohydrolase: A3958_10230.
  Phosphoribosyl-AMP <=> 5-(5-Phospho-D-ribosylaminoformimino)-1-(5-phosphoribosyl)-imidazole-4-carboxamide. Phosphoribosyl-AMP + H2O <=> 5-(5-Phospho-D-ribosylaminoformimino)-1-(5-phosphoribosyl)-imidazole-4-carboxamide (R04037, EC 3.5.4.19). Catalysed by phosphoribosyl-AMP cyclohydrolase / phosphoribosyl-ATP pyrophosphohydrolase: A3958_10230.
  N-(5'-Phospho-D-1'-ribulosylformimino)-5-amino-1-(5''-phospho-D-ribosyl)-4-imidazolecarboxamide <=> D-erythro-1-(Imidazol-4-yl)glycerol 3-phosphate. N-(5'-Phospho-D-1'-ribulosylformimino)-5-amino-1-(5''-phospho-D-ribosyl)-4-imidazolecarboxamide + L-Glutamine <=> D-erythro-1-(Imidazol-4-yl)glycerol 3-phosphate + 1-(5'-Phosphoribosyl)-5-amino-4-imidazolecarboxamide + L-Glutamate (R04558, EC 4.3.2.10). Catalysed by imidazole glycerol-phosphate synthase subunit HisH: hisH (A3958_10215).
  L-Histidinol phosphate <=> L-Histidinol. L-Histidinol phosphate + H2O <=> L-Histidinol + Orthophosphate (R03013, EC 3.1.3.15). Catalysed by histidinol-phosphatase (PHP family): A3958_10235.
  Hydrogen peroxide <=> Oxygen. 2 Hydrogen peroxide <=> Oxygen + 2 H2O (R00009, EC 1.11.1.6). Catalysed by catalase: A3958_22730.
  Glycine <=> Ammonia. Glycine + Tetrahydrofolate + NAD+ <=> 5,10-Methylenetetrahydrofolate + Ammonia + CO2 + NADH + H+ (R01221, EC 1.4.1.27). Catalysed by dihydrolipoyl dehydrogenase: A3958_20595; glycine cleavage system H protein: A3958_22715.
  5-Amino-6-(1-D-ribitylamino)uracil + L-3,4-Dihydroxybutan-2-one 4-phosphate <=> 6,7-Dimethyl-8-(D-ribityl)lumazine. 5-Amino-6-(1-D-ribitylamino)uracil + L-3,4-Dihydroxybutan-2-one 4-phosphate <=> 6,7-Dimethyl-8-(D-ribityl)lumazine + 2 H2O + Orthophosphate (R04457, EC 2.5.1.78). Catalysed by 6,7-dimethyl-8-ribityllumazine synthase: ribH (A3958_19370).
  4-(Cytidine 5'-diphospho)-2-C-methyl-D-erythritol <=> 2-Phospho-4-(cytidine 5'-diphospho)-2-C-methyl-D-erythritol. 4-(Cytidine 5'-diphospho)-2-C-methyl-D-erythritol + ATP <=> 2-Phospho-4-(cytidine 5'-diphospho)-2-C-methyl-D-erythritol + ADP (R05634, EC 2.7.1.148). Catalysed by 4-diphosphocytidyl-2-C-methyl-D-erythritol kinase: ipk (A3958_09590).
  L-Aspartate <=> 4-Phospho-L-aspartate. ATP + L-Aspartate <=> ADP + 4-Phospho-L-aspartate (R00480, EC 2.7.2.4). Catalysed by aspartate kinase: A3958_19055.
  L-4-Hydroxyphenylglycine + L-Arginine + L-Serine <=> Nocardicin G. 5 ATP + 3 L-4-Hydroxyphenylglycine + L-Arginine + L-Serine + H2O <=> 5 AMP + 5 Diphosphate + Nocardicin G + L-4-Hydroxyphenylglycyl-L-arginine (R10880). Catalysed by MbtH protein: A3958_00945.
  Acetyl-CoA + Oxaloacetate <=> Citrate. Citrate + CoA <=> Acetyl-CoA + H2O + Oxaloacetate (R00351, EC 2.3.3.5). Catalysed by 2-methylcitrate synthase: A3958_02335.
  Amylose <=> Starch (R02110, EC 2.4.1.18). Catalysed by 1,4-alpha-glucan branching enzyme: A3958_20665.
  Ammonia <=> L-Glutamine. ATP + L-Glutamate + Ammonia <=> ADP + Orthophosphate + L-Glutamine (R00253, EC 6.3.1.2). Catalysed by glutamine synthetase: A3958_03045.
  L-Glutamine <=> Carbamoyl phosphate. 2 ATP + L-Glutamine + HCO3- + H2O <=> 2 ADP + Orthophosphate + L-Glutamate + Carbamoyl phosphate (R00575, EC 6.3.5.5). Catalysed by carbamoyl-phosphate synthase small subunit: A3958_17785.
  L-Aspartate 4-semialdehyde <=> L-Homoserine. L-Homoserine + NAD+ <=> L-Aspartate 4-semialdehyde + NADH + H+ (R01773, EC 1.1.1.3). Catalysed by homoserine dehydrogenase: A3958_16285.
  L-Aspartate 4-semialdehyde <=> L-Homoserine. L-Homoserine + NADP+ <=> L-Aspartate 4-semialdehyde + NADPH + H+ (R01775, EC 1.1.1.3). Catalysed by homoserine dehydrogenase: A3958_16285.
  dTDP-4-oxo-6-deoxy-D-glucose <=> dTDP-4-dehydro-beta-L-rhamnose (R06514, EC 5.1.3.13). Catalysed by dTDP-4-dehydrorhamnose 3,5-epimerase: A3958_06950.
  Chorismate <=> Prephenate (R01715, EC 5.4.99.5). Catalysed by chorismate mutase: A3958_16280.
  3-Methyl-2-oxobutanoic acid + Acetyl-CoA <=> alpha-Isopropylmalate. alpha-Isopropylmalate + CoA <=> Acetyl-CoA + 3-Methyl-2-oxobutanoic acid + H2O (R01213, EC 2.3.3.13). Catalysed by 2-isopropylmalate synthase: A3958_01050.
  cis-beta-D-Glucosyl-2-hydroxycinnamate <=> cis-2-Hydroxycinnamate. cis-beta-D-Glucosyl-2-hydroxycinnamate + H2O <=> cis-2-Hydroxycinnamate + D-Glucose (R04998, EC 3.2.1.21). Catalysed by beta-glucosidase: A3958_23320.
  Oxaloacetate <=> Phosphoenolpyruvate. ATP + Oxaloacetate <=> ADP + Phosphoenolpyruvate + CO2 (R00341, EC 4.1.1.49). Catalysed by phosphoenolpyruvate carboxykinase (ATP): A3958_01995.
  sn-Glycerol 1-phosphate <=> Heptaprenylglyceryl phosphate. sn-Glycerol 1-phosphate + all-trans-Heptaprenyl diphosphate <=> Heptaprenylglyceryl phosphate + Diphosphate (R12699, EC 2.5.1.-). Catalysed by heptaprenylglyceryl phosphate synthase: A3958_06905.
  Pyruvate <=> Acetyl-CoA. Pyruvate + CoA + NAD+ <=> Acetyl-CoA + CO2 + NADH + H+ (R00209, EC 1.2.1.104). Catalysed by pyruvate dehydrogenase E1 component subunit alpha: A3958_20580; dihydrolipoyl dehydrogenase: A3958_20595.
  Chorismate <=> 3-[(1-Carboxyvinyl)oxy]benzoate. Chorismate <=> 3-[(1-Carboxyvinyl)oxy]benzoate + H2O (R10666, EC 4.2.1.151). Catalysed by chorismate dehydratase: A3958_19600.
  Cyclic dehypoxanthine futalosine <=> 1,4-Dihydroxy-6-naphthoate. Cyclic dehypoxanthine futalosine <=> 1,4-Dihydroxy-6-naphthoate + Glycerone (R08589, EC 4.1.99.29). Catalysed by 5,8-dihydroxy-2-naphthoate synthase: A3958_15475.
  2,3-Dihydroxybenzoate <=> Enterochelin. 6 ATP + 3 2,3-Dihydroxybenzoate + 3 L-Serine <=> Enterochelin + 6 AMP + 6 Diphosphate (R07644, EC 6.3.2.14). Catalysed by 2,3-dihydroxybenzoate---[aryl-carrier protein] ligase: entE (A3958_00960).
  2-Oxoglutarate <=> Succinyl-CoA. 2-Oxoglutarate + CoA + NAD+ <=> Succinyl-CoA + CO2 + NADH + H+ (R08549, EC 1.2.1.105). Catalysed by dihydrolipoyl dehydrogenase: A3958_20595.
  L-Glutamate + L-Aspartate 4-semialdehyde <=> 2-Oxoglutarate + L-2,4-Diaminobutanoate (R06977, EC 2.6.1.76). Catalysed by diaminobutyrate-2-oxoglutarate transaminase: A3958_06110.
  3-Phospho-D-glycerate <=> 3-Phospho-D-glyceroyl phosphate. ATP + 3-Phospho-D-glycerate <=> ADP + 3-Phospho-D-glyceroyl phosphate (R01512, EC 2.7.2.3). Catalysed by phosphoglycerate kinase: pgk (A3958_10520).
  L-Cystathionine <=> L-Homocysteine. L-Cystathionine + H2O <=> L-Homocysteine + Ammonia + Pyruvate (R01286, EC 4.4.1.13). Catalysed by cysteine-S-conjugate beta-lyase: A3958_03140.
  2-Phospho-D-glycerate <=> Phosphoenolpyruvate. 2-Phospho-D-glycerate <=> Phosphoenolpyruvate + H2O (R00658, EC 4.2.1.11). Catalysed by enolase 1/2/3: eno (A3958_10535).
  2-Phospho-D-glycerate <=> 3-Phospho-D-glycerate (R01518, EC 5.4.2.11, 5.4.2.12). Catalysed by 2,3-bisphosphoglycerate-dependent phosphoglycerate mutase: A3958_14395, A3958_26365; 2,3-bisphosphoglycerate-independent phosphoglycerate mutase: A3958_10530.
  Ammonia <=> L-Glutamine. L-Glutamine + H2O <=> L-Glutamate + Ammonia (R00256, EC 6.3.5.5). Catalysed by carbamoyl-phosphate synthase small subunit: A3958_17785.
  ATP + Glycerol <=> ADP + sn-Glycerol 3-phosphate (R00847, EC 2.7.1.30). Catalysed by glycerol kinase: glpK (A3958_26270).
  Phosphatidate <=> CDP-diacylglycerol. CTP + Phosphatidate <=> Diphosphate + CDP-diacylglycerol (R01799, EC 2.7.7.41). Catalysed by phosphatidate cytidylyltransferase: A3958_08800.
  L-Ornithine <=> L-Glutamate 5-semialdehyde. L-Ornithine + 2-Oxoglutarate <=> L-Glutamate 5-semialdehyde + L-Glutamate (R00667, EC 2.6.1.13). Catalysed by ornithine--oxo-acid transaminase: rocD (A3958_18615).
  L-Glutamate 5-semialdehyde <=> L-Glutamyl 5-phosphate. L-Glutamate 5-semialdehyde + Orthophosphate + NADP+ <=> L-Glutamyl 5-phosphate + NADPH + H+ (R03313, EC 1.2.1.41). Catalysed by glutamate-5-semialdehyde dehydrogenase: proA (A3958_19910).
  N-Acetyl-L-glutamate 5-semialdehyde <=> N-Acetyl-L-glutamate 5-phosphate. N-Acetyl-L-glutamate 5-semialdehyde + Orthophosphate + NADP+ <=> N-Acetyl-L-glutamate 5-phosphate + NADPH + H+ (R03443, EC 1.2.1.38). Catalysed by N-acetyl-gamma-glutamyl-phosphate reductase: argC (A3958_07185).
  sn-Glycerol 3-phosphate <=> Glycerone phosphate. sn-Glycerol 3-phosphate + NAD+ <=> Glycerone phosphate + NADH + H+ (R00842, EC 1.1.1.94). Catalysed by glycerol-3-phosphate dehydrogenase (NAD(P)+): gpsA (A3958_19525).
  sn-Glycerol 3-phosphate <=> Glycerone phosphate. sn-Glycerol 3-phosphate + NADP+ <=> Glycerone phosphate + NADPH + H+ (R00844, EC 1.1.1.94). Catalysed by glycerol-3-phosphate dehydrogenase (NAD(P)+): gpsA.
  D-Fructose 1,6-bisphosphate <=> Glycerone phosphate + D-Glyceraldehyde 3-phosphate (R01068, EC 4.1.2.13). Catalysed by fructose-bisphosphate aldolase, class II: A3958_10040.
  D-Glyceraldehyde 3-phosphate <=> Glycerone phosphate (R01015, EC 5.3.1.1). Catalysed by triosephosphate isomerase (TIM): tpiA (A3958_10525).
  D-Glyceraldehyde 3-phosphate + D-Fructose 6-phosphate <=> D-Erythrose 4-phosphate + D-Xylulose 5-phosphate. D-Fructose 6-phosphate + D-Glyceraldehyde 3-phosphate <=> D-Erythrose 4-phosphate + D-Xylulose 5-phosphate (R01067, EC 2.2.1.1). Catalysed by transketolase: A3958_03730.
  D-Glyceraldehyde 3-phosphate + Sedoheptulose 7-phosphate <=> D-Xylulose 5-phosphate + D-Ribose 5-phosphate. Sedoheptulose 7-phosphate + D-Glyceraldehyde 3-phosphate <=> D-Ribose 5-phosphate + D-Xylulose 5-phosphate (R01641, EC 2.2.1.1). Catalysed by transketolase: A3958_03730.
  D-Ribose 5-phosphate <=> D-Ribulose 5-phosphate (R01056, EC 5.3.1.6). Catalysed by ribose 5-phosphate isomerase A: A3958_26115.
  D-Fructose 6-phosphate <=> D-Fructose 1,6-bisphosphate. D-Fructose 1,6-bisphosphate + H2O <=> D-Fructose 6-phosphate + Orthophosphate (R00762, EC 3.1.3.11). Catalysed by fructose-1,6-bisphosphatase II: glpX (A3958_02930).
  2-Oxoadipate <=> Glutaryl-CoA. 2-Oxoadipate + CoA + NAD+ <=> Glutaryl-CoA + CO2 + NADH + H+ (R01933, EC 1.2.1.-). Catalysed by dihydrolipoyl dehydrogenase: A3958_20595.
  Agmatine <=> Putrescine. Agmatine + H2O <=> Putrescine + Urea (R01157, EC 3.5.3.11). Catalysed by agmatinase: A3958_09975.
  D-Glucose 1-phosphate <=> alpha-D-Glucose 6-phosphate (R00959, EC 5.4.2.2). Catalysed by phosphoglucomutase: A3958_12190.
  alpha-D-Glucose 6-phosphate <=> beta-D-Glucose 6-phosphate (R02739, EC 5.3.1.9). Catalysed by glucose-6-phosphate isomerase: A3958_11315.
  6-Phospho-D-gluconate <=> D-Ribulose 5-phosphate. 6-Phospho-D-gluconate + NADP+ <=> D-Ribulose 5-phosphate + CO2 + NADPH + H+ (R01528, EC 1.1.1.44). Catalysed by 6-phosphogluconate dehydrogenase: A3958_18155.
  6-Phospho-D-gluconate <=> D-Ribulose 5-phosphate. 6-Phospho-D-gluconate + NAD+ <=> D-Ribulose 5-phosphate + CO2 + NADH + H+ (R10221, EC 1.1.1.343). Catalysed by 6-phosphogluconate dehydrogenase: A3958_18155.
  alpha-D-Glucose 6-phosphate <=> beta-D-Fructose 6-phosphate (R02740, EC 5.3.1.9). Catalysed by glucose-6-phosphate isomerase: A3958_11315.
  alpha-D-Glucose 6-phosphate <=> D-Fructose 6-phosphate (R13199, EC 5.3.1.9). Catalysed by glucose-6-phosphate isomerase: A3958_11315.
  D-Glucose 1-phosphate <=> D-Glucose 6-phosphate (R08639, EC 5.4.2.2). Catalysed by phosphoglucomutase: A3958_12190.
  D-Glucose 6-phosphate <=> D-Fructose 6-phosphate (R00771, EC 5.3.1.9). Catalysed by glucose-6-phosphate isomerase: A3958_11315.
  Starch <=> D-Glucose 1-phosphate. Starch + Orthophosphate <=> Amylose + D-Glucose 1-phosphate (R02111, EC 2.4.1.1). Catalysed by pullulanase: A3958_24815.
  Succinate <=> Succinyl-CoA. ATP + Succinate + CoA <=> ADP + Orthophosphate + Succinyl-CoA (R00405, EC 6.2.1.5). Catalysed by succinyl-CoA synthetase beta subunit: sucC (A3958_25850).
  Succinate <=> Fumarate. Quinone + Succinate <=> Hydroquinone + Fumarate (R02164, EC 1.3.5.1). Catalysed by succinate dehydrogenase flavoprotein subunit: sdhA (A3958_04830); succinate dehydrogenase iron-sulfur subunit: sdhB (A3958_04825).
  Aminofructose 6-phosphate <=> Iminoerythrose 4-phosphate. Aminofructose 6-phosphate + D-Ribose 5-phosphate <=> Iminoerythrose 4-phosphate + Sedoheptulose 7-phosphate (R06590, EC 2.2.1.1). Catalysed by transketolase: A3958_03730.
  IMP <=> 1-(5'-Phosphoribosyl)-5-formamido-4-imidazolecarboxamide. IMP + H2O <=> 1-(5'-Phosphoribosyl)-5-formamido-4-imidazolecarboxamide (R01127, EC 3.5.4.10). Catalysed by phosphoribosylaminoimidazolecarboxamide formyltransferase / IMP cyclohydrolase: purH (A3958_13835).
  Sulfate <=> Adenylyl sulfate. ATP + Sulfate <=> Diphosphate + Adenylyl sulfate (R00529, EC 2.7.7.4). Catalysed by sulfate adenylyltransferase: sat (A3958_06445).
  L-Asparagine <=> L-Aspartate. ATP + L-Aspartate + L-Glutamine + H2O <=> AMP + Diphosphate + L-Asparagine + L-Glutamate (R00578, EC 6.3.5.4). Catalysed by asparagine synthase (glutamine-hydrolysing): A3958_15995.
  Ethanol <=> Acetaldehyde. Ethanol + NAD+ <=> Acetaldehyde + NADH + H+ (R00754, EC 1.1.1.1). Catalysed by acetaldehyde dehydrogenase / alcohol dehydrogenase: A3958_18925.
  alpha-D-Glucose <=> beta-D-Glucose (R01602, EC 5.1.3.3). Catalysed by aldose 1-epimerase: A3958_26260.
  Prunasin <=> Mandelonitrile. Prunasin + H2O <=> Mandelonitrile + D-Glucose (R02558, EC 3.2.1.21). Catalysed by beta-glucosidase: A3958_23320.
  (R,R)-Butane-2,3-diol <=> (R)-Acetoin. (R,R)-Butane-2,3-diol + NAD+ <=> (R)-Acetoin + NADH + H+ (R02946, EC 1.1.1.4). Catalysed by (R,R)-butanediol dehydrogenase / meso-butanediol dehydrogenase / diacetyl reductase: A3958_02750.
  Prunasin <=> Amygdalin. Prunasin + D-Glucose <=> Amygdalin + H2O (R02985, EC 3.2.1.21). Catalysed by beta-glucosidase: A3958_23320.
  5'-Phosphoribosylglycinamide <=> 5'-Phosphoribosyl-N-formylglycinamide. 10-Formyltetrahydrofolate + 5'-Phosphoribosylglycinamide <=> Tetrahydrofolate + 5'-Phosphoribosyl-N-formylglycinamide (R04325, EC 2.1.2.2). Catalysed by phosphoribosylglycinamide formyltransferase 1: A3958_13830.
  1-(5'-Phosphoribosyl)-5-amino-4-imidazolecarboxamide <=> 1-(5'-Phosphoribosyl)-5-formamido-4-imidazolecarboxamide. 10-Formyltetrahydrofolate + 1-(5'-Phosphoribosyl)-5-amino-4-imidazolecarboxamide <=> Tetrahydrofolate + 1-(5'-Phosphoribosyl)-5-formamido-4-imidazolecarboxamide (R04560, EC 2.1.2.3). Catalysed by phosphoribosylaminoimidazolecarboxamide formyltransferase / IMP cyclohydrolase: purH.
  5'-Phosphoribosylglycinamide <=> 5'-Phosphoribosyl-N-formylglycinamide. Formate + ATP + 5'-Phosphoribosylglycinamide <=> ADP + Orthophosphate + 5'-Phosphoribosyl-N-formylglycinamide (R06974, EC 6.3.1.21). Catalysed by phosphoribosylglycinamide formyltransferase 2: purT (A3958_23290).
  meso-2,3-Butanediol <=> (S)-Acetoin. meso-2,3-Butanediol + NAD+ <=> (S)-Acetoin + NADH + H+ (R10504, EC 1.1.1.-). Catalysed by (R,R)-butanediol dehydrogenase / meso-butanediol dehydrogenase / diacetyl reductase: A3958_02750.
  Sucrose <=> D-Fructose. Sucrose + H2O <=> D-Fructose + D-Glucose (R00801, EC 3.2.1.20). Catalysed by alpha-glucosidase: A3958_10645.
  (S)-3-Methyl-2-oxopentanoic acid + Enzyme N6-(lipoyl)lysine <=> [Dihydrolipoyllysine-residue (2-methylpropanoyl)transferase] S-(2-methylbutanoyl)dihydrolipoyllysine + CO2 (R04225, EC 1.2.4.4). Catalysed by 2-oxoisovalerate dehydrogenase E1 component subunit beta: A3958_19245.
  Enzyme N6-(dihydrolipoyl)lysine + NAD+ <=> Enzyme N6-(lipoyl)lysine + NADH + H+ (R07618, EC 1.8.1.4). Catalysed by dihydrolipoyl dehydrogenase: A3958_20595.

Other genes on the map
  A3958_26030: phosphate acyltransferase [K03621; EC 2.3.1.274]

Modules complete in this genome
  Lysine biosynthesis, DAP aminotransferase pathway, aspartate => lysine (M00527)
  Valine/isoleucine biosynthesis, pyruvate => valine / 2-oxobutanoate => isoleucine (M00019)
  Riboflavin biosynthesis, plants and bacteria, GTP => riboflavin/FMN/FAD (M00125)
  Histidine biosynthesis, PRPP => histidine (M00026)
  Pantothenate biosynthesis, valine/L-aspartate => pantothenate (M00119)
  C5 isoprenoid biosynthesis, non-mevalonate pathway (M00096)
  Leucine biosynthesis, 2-oxoisovalerate => 2-oxoisocaproate (M00432)
  dTDP-L-Rha biosynthesis, Glc-1P => dTDP-L-Rha (M00793)
